Murein Recycling in an organism or community that the file does not name
Subsystem of 2872_or_mb1_mdr_rdr_dp_mb2_lib_bz_fix (JorgeAEP/JorgeEspejel_MasterThesis), a genome-scale metabolic model of an organism or community that the file does not name. It holds 27 reactions and 18 genes.
The model file names no subsystems; reactions are grouped by the subsystem or pathway that their identifiers have in BiGG, VMH, KEGG or MetaCyc, so a group may be only a fragment of its pathway.

1. Murein D,D-endopeptidase (murein5px4p) (periplasm) (MDDEP3pp)
   H2O + Two disacharide linked murein units, pentapeptide crosslinked tetrapeptide (A2pm->D-ala) (middle of chain) → Two linked disacharide pentapeptide and tetrapeptide murein units (uncrosslinked, middle of chain)  (periplasm)
   Genes: JOKHFD_00419 or JOKHFD_02229 or JOKHFD_03055

2. Murein D,D-endopeptidase (murein4px4px4p) (periplasm) (MDDEP4pp)
   H2O + Three disacharide linked murein units (tetrapeptide crosslinked tetrapeptide (A2pm->D-ala) & tetrapeptide corsslinked tetrapeptide (A2pm->D-ala)) (middle of chain) → Three disacharide linked murein units (tetrapeptide crosslinked tetrapeptide (A2pm->D-ala), one uncrosslinked tetrapaptide) (middle of chain)  (periplasm)
   Genes: JOKHFD_00419 or JOKHFD_02229 or JOKHFD_03055

3. Murein lytic transglycosylase (murein4px4p4p) (periplasm) (MLTGY4pp)
   Three disacharide linked murein units (tetrapeptide crosslinked tetrapeptide (A2pm->D-ala), one uncrosslinked tetrapaptide) (middle of chain) → N-Acetyl-D-glucosamine(anhydrous)N-Acetylmuramyl-tetrapeptide + Two disacharide linked murein units, tetrapeptide corsslinked tetrapeptide (A2pm->D-ala) (middle of chain)  (periplasm)
   Genes: JOKHFD_03999

4. N-Acetyl-D-glucosamine(anhydrous)N-Acetylmuramyl-tetrapeptide amidase (periplasm) (AGM4PApp)
   N-Acetyl-D-glucosamine(anhydrous)N-Acetylmuramyl-tetrapeptide + H2O → L-alanine-D-glutamate-meso-2,6-diaminoheptanedioate-D-alanine + N-Acetyl-D-glucosamine(anhydrous)N-Acetylmuramic acid  (periplasm)
   Genes: JOKHFD_01183

5. Tetrapeptide (LalaDgluMdapDala) transport via ABC system (periplasm) (4PEPTabcpp)
   L-alanine-D-glutamate-meso-2,6-diaminoheptanedioate-D-alanine [periplasm] + ATP [cytosol] + H2O [cytosol] → L-alanine-D-glutamate-meso-2,6-diaminoheptanedioate-D-alanine [cytosol] + ADP [cytosol] + H+ [cytosol] + Phosphate [cytosol]
   Genes: JOKHFD_02532 or (JOKHFD_02938 and JOKHFD_03991) or (JOKHFD_02019 and JOKHFD_02938 and JOKHFD_03991) or (JOKHFD_02938 and JOKHFD_03989 and JOKHFD_03991) or (JOKHFD_02019 and JOKHFD_02938 and JOKHFD_03989 and JOKHFD_03991)

6. Tetrapeptide L,D-carboxypeptidase (4PCP)
   L-alanine-D-glutamate-meso-2,6-diaminoheptanedioate-D-alanine + H2O → L-alanine-D-glutamate-meso-2,6-diaminoheptanedioate + D-Alanine  (cytosol)
   Genes: JOKHFD_03302

7. L-alanyl-gamma-D-glutamyl-meso-diaminopimelate hydrolase (LADGMDH)
   L-alanine-D-glutamate-meso-2,6-diaminoheptanedioate + H2O → Meso-2,6-Diaminoheptanedioate + L-alanine-D-glutamate  (cytosol)
   Genes: JOKHFD_03005

8. L-alanyl-gamma-glutamate epimerase (ALAGLUE), EC 5.1.1.20
   L-alanine-D-glutamate ⇌ L-alanine-L-glutamate  (cytosol)

9. L-alanyl-gamma-L-glutamate peptidase (LALGP), EC 3.4.13.18
   L-alanine-L-glutamate + H2O → L-Alanine + L-Glutamate  (cytosol)
   Genes: JOKHFD_02025

10. GlcNAc-anhMurNAc tetrapeptide transport in via proton symport (periplasm) (AGM4Pt2pp)
   N-Acetyl-D-glucosamine(anhydrous)N-Acetylmuramyl-tetrapeptide [periplasm] + H+ [periplasm] → N-Acetyl-D-glucosamine(anhydrous)N-Acetylmuramyl-tetrapeptide [cytosol] + H+ [cytosol]

11. N-Acetyl-D-glucosamine(anhydrous)N-Acetylmuramyl-tetrapeptide amidase (AGM4PA)
   N-Acetyl-D-glucosamine(anhydrous)N-Acetylmuramyl-tetrapeptide + H2O → L-alanine-D-glutamate-meso-2,6-diaminoheptanedioate-D-alanine + N-Acetyl-D-glucosamine(anhydrous)N-Acetylmuramic acid  (cytosol)
   Genes: JOKHFD_01183

12. N-Acetyl-D-glucosamine(anhydrous)N-Acetylmuramyl beta -1,4-N-acetylglucosaminidase (AGMH)
   N-Acetyl-D-glucosamine(anhydrous)N-Acetylmuramic acid + H2O → N-Acetyl-D-glucosamine + 1,6-anhydrous-N-Acetylmuramate  (cytosol)
   Genes: JOKHFD_00963 or JOKHFD_04166

13. N-acetylglucosamine kinase (ACGAMK), EC 2.7.1.59
   N-Acetyl-D-glucosamine + ATP → N-Acetyl-D-glucosamine 6-phosphate + ADP + H+  (cytosol)

14. 1,6-anhydrous-N-Acetylmuramate kinase (ANHMK)
   1,6-anhydrous-N-Acetylmuramate + ATP + H2O → N-acetylmuramate 6-phosphate + ADP + H+  (cytosol)

15. N-Acetyl-D-glucosamine(anhydrous)N-Acetylmuramyl-tetrapeptide L,D-carboxypeptidase (AGM4PCP)
   N-Acetyl-D-glucosamine(anhydrous)N-Acetylmuramyl-tetrapeptide + H2O → D-Alanine + N-Acetyl-D-glucosamine(anhydrous)N-Acetylmuramyl-tripeptide  (cytosol)
   Genes: JOKHFD_03302

16. N-Acetyl-D-glucosamine(anhydrous)N-Acetylmuramyl-tripeptide amidase (AGM3PA)
   N-Acetyl-D-glucosamine(anhydrous)N-Acetylmuramyl-tripeptide + H2O → L-alanine-D-glutamate-meso-2,6-diaminoheptanedioate + N-Acetyl-D-glucosamine(anhydrous)N-Acetylmuramic acid  (cytosol)
   Genes: JOKHFD_01183

17. N-Acetyl-D-glucosamine(anhydrous)N-Acetylmuramyl-tripeptide beta -1,4-N-acetylglucosaminidase (AGM3PH)
   N-Acetyl-D-glucosamine(anhydrous)N-Acetylmuramyl-tripeptide + H2O → N-Acetyl-D-glucosamine + 1,6-anhydrous-N-Acetylmuramyl-tripeptide  (cytosol)
   Genes: JOKHFD_00963 or JOKHFD_04166

18. Anhydrous-N-Acetylmuramyl-tripeptide amidase (AM3PA)
   1,6-anhydrous-N-Acetylmuramyl-tripeptide + H2O → L-alanine-D-glutamate-meso-2,6-diaminoheptanedioate + 1,6-anhydrous-N-Acetylmuramate  (cytosol)
   Genes: JOKHFD_01183

19. N-Acetyl-D-glucosamine(anhydrous)N-Acetylmuramyl-tetrapeptide beta -1,4-N-acetylglucosaminidase (AGM4PH)
   N-Acetyl-D-glucosamine(anhydrous)N-Acetylmuramyl-tetrapeptide + H2O → N-Acetyl-D-glucosamine + 1,6-anhydrous-N-Acetylmuramyl-tetrapeptide  (cytosol)
   Genes: JOKHFD_00963 or JOKHFD_04166

20. Anhydrous-N-Acetylmuramyl-tetrapeptide amidase (AM4PA)
   1,6-anhydrous-N-Acetylmuramyl-tetrapeptide + H2O → L-alanine-D-glutamate-meso-2,6-diaminoheptanedioate-D-alanine + 1,6-anhydrous-N-Acetylmuramate  (cytosol)
   Genes: JOKHFD_01183

21. Anhydrous-N-Acetylmuramyl-tetrapeptide L,D-carboxypeptidase (AM4PCP)
   1,6-anhydrous-N-Acetylmuramyl-tetrapeptide + H2O → D-Alanine + 1,6-anhydrous-N-Acetylmuramyl-tripeptide  (cytosol)
   Genes: JOKHFD_03302

22. Murein D,D-endopeptidase (murein4px4p) (periplasm) (MDDEP1pp)
   H2O + Two disacharide linked murein units, tetrapeptide corsslinked tetrapeptide (A2pm->D-ala) (middle of chain) → Two linked disacharide tetrapeptide murein units (uncrosslinked, middle of chain)  (periplasm)
   Genes: JOKHFD_00419 or JOKHFD_02229 or JOKHFD_03055

23. Murein lytic transglycosylase (murein4p4p) (periplasm) (MLTGY1pp)
   Two linked disacharide tetrapeptide murein units (uncrosslinked, middle of chain) → 2 N-Acetyl-D-glucosamine(anhydrous)N-Acetylmuramyl-tetrapeptide  (periplasm)
   Genes: JOKHFD_03999

24. Murein L,D-endopeptidase (murein5px3p) (periplasm) (MLDEP2pp)
   H2O + Two disacharide linked murein units, pentapeptide corsslinked tripeptide (A2pm->A2pm) (middle of chain) → Two linked disacharide pentapeptide and tripeptide murein units (uncrosslinked, middle of chain)  (periplasm)
   Genes: JOKHFD_00898 or JOKHFD_01523 or JOKHFD_04258

25. Murein lytic transglycosylase (murein4p3p) (periplasm) (MLTGY2pp)
   Two linked disacharide tetrapeptide and tripeptide murein units (uncrosslinked, middle of chain) → N-Acetyl-D-glucosamine(anhydrous)N-Acetylmuramyl-tripeptide + N-Acetyl-D-glucosamine(anhydrous)N-Acetylmuramyl-tetrapeptide  (periplasm)
   Genes: JOKHFD_03999

26. N-Acetyl-D-glucosamine(anhydrous)N-Acetylmuramyl-tripeptide amidase (periplasm) (AGM3PApp)
   N-Acetyl-D-glucosamine(anhydrous)N-Acetylmuramyl-tripeptide + H2O → L-alanine-D-glutamate-meso-2,6-diaminoheptanedioate + N-Acetyl-D-glucosamine(anhydrous)N-Acetylmuramic acid  (periplasm)
   Genes: JOKHFD_01183

27. Tripeptide (LalaDgluMdap) transport via ABC system (periplasm) (3PEPTabcpp)
   L-alanine-D-glutamate-meso-2,6-diaminoheptanedioate [periplasm] + ATP [cytosol] + H2O [cytosol] → L-alanine-D-glutamate-meso-2,6-diaminoheptanedioate [cytosol] + ADP [cytosol] + H+ [cytosol] + Phosphate [cytosol]
   Genes: JOKHFD_02532 or (JOKHFD_02938 and JOKHFD_03991) or (JOKHFD_02019 and JOKHFD_02938 and JOKHFD_03991) or (JOKHFD_02019 and JOKHFD_02938 and JOKHFD_03989 and JOKHFD_03991)